Drug metabolism in Escherichia coli TT12B (part 2 of 2)
Subsystem of AGORA2 Escherichia coli TT12B, a genome-scale metabolic model of Escherichia coli TT12B, version 2.01. It holds 184 reactions and 5 genes.

94. M2 Glucuronide beta-glucuronidase (GMFL_MII_GLC_GLCAASE)
   M2 Glucuronide + H2O → D-glucuronate + Gemfibrozil M2 (Benzyl Alcohol Metabolite) + H+  (cytosol)
   Genes: 1005555.3.2404_56.peg or 1005555.3.2405_56.peg

95. M1 Glucuronide beta-glucuronidase (GMFL_MI_GLC_GLCAASE)
   M1 Glucuronide + H2O → D-glucuronate + Gemfibrozil M1 (4-Ring Hydroxylated Metabolite) + H+  (cytosol)
   Genes: 1005555.3.2404_56.peg or 1005555.3.2405_56.peg

96. glucuronide-thiomethyl-acetaminophen conjugate beta-glucuronidase (GTACMP_GLCAASE)
   glucuronide-thiomethyl-acetaminophen conjugate + H2O → D-glucuronate + thiomethyl-conjugate-acetaminophen  (cytosol)
   Genes: 1005555.3.2404_56.peg or 1005555.3.2405_56.peg

97. H+/K+ Gastric/Non-Gastric P-ATPase And ABC ATPase, periplasmatic (HKtpp), EC 3.6.3.10, 3.6.3.12
   ATP [cytosol] + H2O [cytosol] + potassium [periplasm] → ADP [cytosol] + H+ [periplasm] + potassium [cytosol] + phosphate [cytosol]

98. Hesperetin 3 7-Diglucuronide beta-glucuronidase (HST_37_DIGLC_GLCAASE)
   H2O + Hesperetin 3,7-Diglucuronide → D-glucuronate + Hesperetin 7-O-Glucuronide (Aglycone Of Hesperidin)  (cytosol)
   Genes: 1005555.3.2404_56.peg or 1005555.3.2405_56.peg

99. Hesperetin 7-O-Glucuronide (Aglycone Of Hesperidin) beta-glucuronidase (HST_7_GLC_GLCAASE)
   H2O + Hesperetin 7-O-Glucuronide (Aglycone Of Hesperidin) → D-glucuronate + Hesperetin  (cytosol)
   Genes: 1005555.3.2404_56.peg or 1005555.3.2405_56.peg

100. Hesperetin 3 7-Diglucuronide beta-glucuronidase (HST_37_DIGLC_GLCAASE2)
   H2O + Hesperetin 3,7-Diglucuronide → D-glucuronate + Hesperetin 3-O-Glucuronide (Aglycone Of Hesperidin)  (cytosol)
   Genes: 1005555.3.2404_56.peg or 1005555.3.2405_56.peg

101. Hesperetin 3-O-Glucuronide (Aglycone Of Hesperidin) beta-glucuronidase (HST_3_GLC_GLCAASE)
   H2O + Hesperetin 3-O-Glucuronide (Aglycone Of Hesperidin) → D-glucuronate + Hesperetin  (cytosol)
   Genes: 1005555.3.2404_56.peg or 1005555.3.2405_56.peg

102. Hesperetin 3-O-Glucuronide 7-Sulfate beta-glucuronidase (HST_3GLC_7S_GLCAASE)
   H2O + Hesperetin 3-O-Glucuronide 7-Sulfate → D-glucuronate + H+ + Hesperetin 7-O-Sulfate  (cytosol)
   Genes: 1005555.3.2404_56.peg or 1005555.3.2405_56.peg

103. Hesperetin 7-O-Glucuronide 3-Sulfate beta-glucuronidase (HST_7GLC_3S_GLCAASE)
   H2O + Hesperetin 7-O-Glucuronide 3-Sulfate → D-glucuronate + H+ + Hesperetin 3-O-Sulfate  (cytosol)
   Genes: 1005555.3.2404_56.peg or 1005555.3.2405_56.peg

104. ibuprofen acyl glucuronide beta-glucuronidase (IBUPGLUC_GLCAASE)
   H2O + ibuprofen acyl glucuronide → D-glucuronate + H+ + ibuprofen-S  (cytosol)
   Genes: 1005555.3.2404_56.peg or 1005555.3.2405_56.peg

105. Indomethacin Glucuronide beta-glucuronidase (IMN_GLC_GLCAASE)
   H2O + Indomethacin Glucuronide → D-glucuronate + H+ + Indomethacin  (cytosol)
   Genes: 1005555.3.2404_56.peg or 1005555.3.2405_56.peg

106. Indanyl Glucuronide M1 beta-glucuronidase (INV_M1_GLCAASE)
   H2O + Indanyl Glucuronide M1 → D-glucuronate + H+ + Indinavir  (cytosol)
   Genes: 1005555.3.2404_56.peg or 1005555.3.2405_56.peg

107. 5-aminosalicylic acid acetylation (ISNZDAc)
   Acetyl-CoA + Isoniazid ⇌ N-Acetylisoniazid + CoA  (cytosol)
   Genes: 1005555.3.2205_48.peg or 1005555.3.2206_48.peg

108. Isosorbide 5-Mononitrate 2-Beta-D-Glucuronide beta-glucuronidase (ISOSORBIDE_5MN_GLC_GLCAASE)
   H2O + Isosorbide 5-Mononitrate 2-Beta-D-Glucuronide → D-glucuronate + Isosorbide 5-Mononitrate  (cytosol)
   Genes: 1005555.3.2404_56.peg or 1005555.3.2405_56.peg

109. Ketoprofen Glucuronide beta-glucuronidase (KPROFEN_GLC_GLCAASE)
   H2O + Ketoprofen Glucuronide → D-glucuronate + H+ + Ketoprofen (2-(3-Benzoylphenyl)Propionic Acid)  (cytosol)
   Genes: 1005555.3.2404_56.peg or 1005555.3.2405_56.peg

110. Losartan-N1-glucuronide beta-glucuronidase (LSTN1GLUC_GLCAASE)
   H2O + Losartan-N1-glucuronide → D-glucuronate + H+ + Losartan  (cytosol)
   Genes: 1005555.3.2404_56.peg or 1005555.3.2405_56.peg

111. Losartan-M4 (glucuronide derivative) beta-glucuronidase (LSTNM4_GLCAASE)
   H2O + Losartan-M4 (glucuronide derivative) → D-glucuronate + H+ + Losartan-E3174/ losartan-M6  (cytosol)
   Genes: 1005555.3.2404_56.peg or 1005555.3.2405_56.peg

112. Losartan-N2-glucuronide / Losartan-M7 beta-glucuronidase (LSTNM7_GLCAASE)
   H2O + Losartan-N2-glucuronide / Losartan-M7 → D-glucuronate + H+ + Losartan  (cytosol)
   Genes: 1005555.3.2404_56.peg or 1005555.3.2405_56.peg

113. Midazolam-glucuronide beta-glucuronidase (MDZGLC_GLCAASE)
   H2O + Midazolam-Glucuronide → D-glucuronate + H+ + Midazolam  (cytosol)
   Genes: 1005555.3.2404_56.peg or 1005555.3.2405_56.peg

114. Midazolam Glucuronide beta-glucuronidase (MDZ_GLC_GLCAASE)
   H2O + Midazolam Glucuronide → D-glucuronate + Midazolam  (cytosol)
   Genes: 1005555.3.2404_56.peg or 1005555.3.2405_56.peg

115. Misonidazole Glucuronide beta-glucuronidase (MISO_GLC_GLCAASE)
   H2O + Misonidazole Glucuronide → D-glucuronate + Misonidazole  (cytosol)
   Genes: 1005555.3.2404_56.peg or 1005555.3.2405_56.peg

116. Morphine 3-Glucuronide beta-glucuronidase (MRPHN_3GLC_GLCAASE)
   H2O + Morphine 3-Glucuronide → D-glucuronate + H+ + Morphine  (cytosol)
   Genes: 1005555.3.2404_56.peg or 1005555.3.2405_56.peg

117. Morphine 6-Glucuronide beta-glucuronidase (MRPHN_6GLC_GLCAASE)
   H2O + Morphine 6-Glucuronide → D-glucuronate + H+ + Morphine  (cytosol)
   Genes: 1005555.3.2404_56.peg or 1005555.3.2405_56.peg

118. Metronidazole Beta-D-Glucuronide beta-glucuronidase (MTZ_GLC_GLCAASE)
   H2O + Metronidazole Beta-D-Glucuronide → D-glucuronate + Metronidazole  (cytosol)
   Genes: 1005555.3.2404_56.peg or 1005555.3.2405_56.peg

119. Nisoldipine (M5) Glucuronide beta-glucuronidase (NSLDP_M5_GLC_GLCAASE)
   H2O + Nisoldipine (M5) Glucuronide → D-glucuronate + H+ + Nisoldipine (M5)  (cytosol)
   Genes: 1005555.3.2404_56.peg or 1005555.3.2405_56.peg

120. Norverapamil Glucuronide beta-glucuronidase (NVERP_GLC_GLCAASE)
   H2O + H+ + Norverapamil Glucuronide → D-glucuronate + Norverapamil  (cytosol)
   Genes: 1005555.3.2404_56.peg or 1005555.3.2405_56.peg

121. beta-glucuronidase reaction product export Norverapamil, periplasmatic (NVERPtepp)
   Norverapamil [cytosol] → Norverapamil [periplasm]

122. Nitrazepam Microbiota nitroreduction, periplasmatic (NZP_NRepp)
   3 H+ [periplasm] + 3 NADPH [cytosol] + Nitrazepam, Benzalin, Neozepam [periplasm] ⇌ 7-Amino Nitrozepam [periplasm] + 2 H2O [periplasm] + 3 NADP+ [cytosol]

123. N-Hydroxylated Phenacetin Glucuronide beta-glucuronidase (N_OH_PHTN_GLC_GLCAASE)
   N-Hydroxylated Phenacetin Glucuronide + H2O → N-Hydroxylated Phenacetin + D-glucuronate  (cytosol)
   Genes: 1005555.3.2404_56.peg or 1005555.3.2405_56.peg

124. O-Desmethylepigalantamine Glucuronide beta-glucuronidase (ODSM_EGLTMN_GLC_GLCAASE)
   H2O + O-Desmethylepigalantamine Glucuronide → D-glucuronate + O-Desmethylepigalantamine  (cytosol)
   Genes: 1005555.3.2404_56.peg or 1005555.3.2405_56.peg

125. O-Desmethylgalantamine Glucuronide beta-glucuronidase (ODSM_GLTMN_GLC_GLCAASE)
   H2O + O-Desmethylgalantamine Glucuronide → D-glucuronate + O-Desmethylgalantamine  (cytosol)
   Genes: 1005555.3.2404_56.peg or 1005555.3.2405_56.peg

126. Etravarine Monohydroxylated Glucuronide (M7) beta-glucuronidase (OH_ETR_GLC_GLCAASE)
   H2O + Etravarine Monohydroxylated Glucuronide (M7) → D-glucuronate + H+ + Etravarine Monohydroxylated (M1, M2, M3)  (cytosol)
   Genes: 1005555.3.2404_56.peg or 1005555.3.2405_56.peg

127. Phenobarbital O-Glucuronide beta-glucuronidase (OH_PBL_GLC_GLCAASE)
   H2O + Phenobarbital O-Glucuronide → D-glucuronate + P-Hydroxyphenobarbital  (cytosol)
   Genes: 1005555.3.2404_56.peg or 1005555.3.2405_56.peg

128. 3-(3-Hydroxyphenyl)Propionate Glucuronide beta-glucuronidase (PHPPA_GLC_GLCAASE)
   H2O + 3-(3-Hydroxyphenyl)Propionate Glucuronide → D-glucuronate + p-hydroxyphenylpropionic acid  (cytosol)
   Genes: 1005555.3.2404_56.peg or 1005555.3.2405_56.peg

129. Phenacetin Glucuronide beta-glucuronidase (PHTN_GLC_GLCAASE)
   H2O + Phenacetin Glucuronide → N-Hydroxylated Phenacetin + D-glucuronate  (cytosol)
   Genes: 1005555.3.2404_56.peg or 1005555.3.2405_56.peg

130. Probenecid Acyl Beta-D-Glucuronide beta-glucuronidase (PROB_GLC_GLCAASE)
   H2O + Probenecid Acyl Beta-D-Glucuronide → D-glucuronate + H+ + Probenecid  (cytosol)
   Genes: 1005555.3.2404_56.peg or 1005555.3.2405_56.peg

131. Prontosil Glucuronide beta-glucuronidase (PRONT_GLC_GLCAASE)
   H2O + Prontosil Glucuronide → D-glucuronate + Prontosil  (cytosol)
   Genes: 1005555.3.2404_56.peg or 1005555.3.2405_56.peg

132. Propranolol Glucuronide beta-glucuronidase (PROPL_GLC_GLCAASE)
   H2O + Propranolol Glucuronide → D-glucuronate + Propranolol  (cytosol)
   Genes: 1005555.3.2404_56.peg or 1005555.3.2405_56.peg

133. Paroxetine Mii Glucuronide beta-glucuronidase (PRX_MII_GLC_GLCAASE)
   H2O + Paroxetine Mii Glucuronide → D-glucuronate + H+ + Paroxetine Mii  (cytosol)
   Genes: 1005555.3.2404_56.peg or 1005555.3.2405_56.peg

134. Paroxetine Mi Glucuronide beta-glucuronidase (PRX_MI_GLC_GLCAASE)
   H2O + Paroxetine Mi Glucuronide → D-glucuronate + H+ + Paroxetine Mi  (cytosol)
   Genes: 1005555.3.2404_56.peg or 1005555.3.2405_56.peg

135. pitavastatin-glucuronide beta-glucuronidase (PTVSTGLUC_GLCAASE)
   2 H2O + pitavastatin-glucuronide → 2 D-glucuronate + 2 H+ + pitavastatin  (cytosol)
   Genes: 1005555.3.2404_56.peg or 1005555.3.2405_56.peg

136. pravastatin glucuronide beta-glucuronidase (PVSGLUC_GLCAASE)
   H2O + pravastatin glucuronide → D-glucuronate + pravastatin  (cytosol)
   Genes: 1005555.3.2404_56.peg or 1005555.3.2405_56.peg

137. Lactam N-Glucuronide Of R406 beta-glucuronidase (R406_GLC_GLCAASE)
   H2O + Lactam N-Glucuronide Of R406 → D-glucuronate + H+ + R406  (cytosol)
   Genes: 1005555.3.2404_56.peg or 1005555.3.2405_56.peg

138. Glucuronide R529 beta-glucuronidase (R529_GLC_GLCAASE)
   H2O + Glucuronide R529 → D-glucuronate + H+ + R529  (cytosol)
   Genes: 1005555.3.2404_56.peg or 1005555.3.2405_56.peg

139. Regorafenib-glucuronide beta-glucuronidase (REGFNB_GLC_GLCAASE)
   H2O + regorafenib-N-ß-glucuronide → D-glucuronate + H+ + Regorafenib  (cytosol)
   Genes: 1005555.3.2404_56.peg or 1005555.3.2405_56.peg

140. Repaglinide Acyl-Beta-D-Glucuronide beta-glucuronidase (REP_GLC_GLCAASE)
   H2O + Repaglinide Acyl-Beta-D-Glucuronide → D-glucuronate + H+ + Repaglinide  (cytosol)
   Genes: 1005555.3.2404_56.peg or 1005555.3.2405_56.peg

141. SKF 104557 Carbamyl Glucuronide beta-glucuronidase (RPN_104557_CB_GLC_GLCAASE)
   H2O + SKF 104557 Carbamyl Glucuronide → CO2 + D-glucuronate + H+ + SKF 104557 (N-Despropyl Ropinirole)  (cytosol)
   Genes: 1005555.3.2404_56.peg or 1005555.3.2405_56.peg

142. SKF 96990 Glucuronide beta-glucuronidase (RPN_96990_GLC_GLCAASE)
   H2O + SKF 96990 Glucuronide → D-glucuronate + SKF 96990  (cytosol)
   Genes: 1005555.3.2404_56.peg or 1005555.3.2405_56.peg

143. SKF 89124 Glucuronide beta-glucuronidase (RPN_OH_GLC_GLCAASE)
   H2O + SKF 89124 Glucuronide → D-glucuronate + Hydroxy Ropinirole  (cytosol)
   Genes: 1005555.3.2404_56.peg or 1005555.3.2405_56.peg

144. rosuvastatin-glucuronide beta-glucuronidase (RSVGLUC_GLCAASE)
   2 H2O + rosuvastatin-glucuronide → 2 D-glucuronate + 2 H+ + rosuvastatin  (cytosol)
   Genes: 1005555.3.2404_56.peg or 1005555.3.2405_56.peg

145. R-6-Hydroxywarfarin Glucuronate beta-glucuronidase (R_6OH_WARF_GLC_GLCAASE)
   R-6-Hydroxywarfarin Glucuronate + H2O → R-6-Hydroxywarfarin + D-glucuronate + 2 H+  (cytosol)
   Genes: 1005555.3.2404_56.peg or 1005555.3.2405_56.peg

146. R-7-Hydroxy Warfarin Glucuronate beta-glucuronidase (R_7OH_WARF_GLC_GLCAASE)
   R-7-Hydroxy Warfarin Glucuronate + H2O → R-7-Hydroxywarfarin + D-glucuronate + 2 H+  (cytosol)
   Genes: 1005555.3.2404_56.peg or 1005555.3.2405_56.peg

147. R-8-Hydroxywarfarin Glucuronate beta-glucuronidase (R_8OH_WARF_GLC_GLCAASE)
   R-8-Hydroxywarfarin Glucuronate + H2O → R-8-Hydroxywarfarin + D-glucuronate + 2 H+  (cytosol)
   Genes: 1005555.3.2404_56.peg or 1005555.3.2405_56.peg

148. SCH 488128 beta-glucuronidase (SCH_488128_GLCAASE)
   H2O + SCH 488128 → Ezetimibe + D-glucuronate  (cytosol)
   Genes: 1005555.3.2404_56.peg or 1005555.3.2405_56.peg

149. SCH 57871 Glucuronide beta-glucuronidase (SCH_57871_GLC_GLCAASE)
   H2O + SCH 57871 Glucuronide → D-glucuronate + SCH 57871  (cytosol)
   Genes: 1005555.3.2404_56.peg or 1005555.3.2405_56.peg

150. Selenate reductase (2-demethylmenaquinone), periplasmatic (SELRdmqpp)
   2-Demethylmenaquinol 8 [cytosol] + selenate [periplasm] → 2-Demethylmenaquinone 8 [cytosol] + H2O [periplasm] + selenite [periplasm]

151. Selenate reductase (Menaquinol), periplasmatic (SELRmqpp)
   Menaquinol 8 [cytosol] + selenate [periplasm] → H2O [periplasm] + Menaquinone 8 [cytosol] + selenite [periplasm]

152. Nw 1689 Acyl Glucuronide beta-glucuronidase (SFND_1689_GLC_GLCAASE)
   H2O + Nw 1689 Acyl Glucuronide → D-glucuronate + H+ + Nw 1689 (N-Dealkylated Safinamide)  (cytosol)
   Genes: 1005555.3.2404_56.peg or 1005555.3.2405_56.peg

153. Sulfathiazole Glucuronide beta-glucuronidase (SFTZ_GLC_GLCAASE)
   H2O + Sulfathiazole Glucuronide → D-glucuronate + Sulfathiazole  (cytosol)
   Genes: 1005555.3.2404_56.peg or 1005555.3.2405_56.peg

154. simvastatin-acyl-glucuronide beta-glucuronidase (SIMVGLUC_GLCAASE)
   H2O + simvastatin-acyl-glucuronide → D-glucuronate + H+ + simvastatin dihydroxy acid form  (cytosol)
   Genes: 1005555.3.2404_56.peg or 1005555.3.2405_56.peg

155. 2-Sulfamoylacetylphenol Glucuronide beta-glucuronidase (SMAP_GLC_GLCAASE)
   H2O + 2-Sulfamoylacetylphenol Glucuronide → D-glucuronate + H+ + 2-Sulfamoylacetylphenol  (cytosol)
   Genes: 1005555.3.2404_56.peg or 1005555.3.2405_56.peg

156. SN38 glucuronide beta-glucuronidase (SN38G_GLCAASE)
   H2O + SN38 glucuronide → D-glucuronate + H+ + SN-38  (cytosol)
   Genes: 1005555.3.2404_56.peg or 1005555.3.2405_56.peg

157. Sulfinpyrazone Glucuronide beta-glucuronidase (SPZ_GLC_GLCAASE)
   H2O + Sulfinpyrazone Glucuronide → D-glucuronate + Sulfinpyrazone  (cytosol)
   Genes: 1005555.3.2404_56.peg or 1005555.3.2405_56.peg

158. Sulfinpyrazone Sulfone Glucuronide beta-glucuronidase (SPZ_SFN_GLC_GLCAASE)
   H2O + Sulfinpyrazone Sulfone Glucuronide → D-glucuronate + Sulfinpyrazone Sulfone  (cytosol)
   Genes: 1005555.3.2404_56.peg or 1005555.3.2405_56.peg

159. Sitagliptin M3 (Ether Glucuronide Conjugate Of A Hydroxylated Derivative) beta-glucuronidase (STG_M3_GLCAASE)
   H2O + Sitagliptin M3 (Ether Glucuronide Conjugate Of A Hydroxylated Derivative) → D-glucuronate + Sitagliptin  (cytosol)
   Genes: 1005555.3.2404_56.peg or 1005555.3.2405_56.peg

160. Sitagliptin M4 (N-Carbomyl Glucuronide Conjugate) beta-glucuronidase (STG_M4_GLCAASE)
   H2O + H+ + Sitagliptin M4 (N-Carbomyl Glucuronide Conjugate) → CO2 + D-glucuronate + Sitagliptin  (cytosol)
   Genes: 1005555.3.2404_56.peg or 1005555.3.2405_56.peg

161. S-4-Hydroxywarfarin Glucuronate beta-glucuronidase (S_4OH_WARF_GLC_GLCAASE)
   S-4-Hydroxywarfarin Glucuronate + H2O → S-4-Hydroxywarfarin + D-glucuronate + 2 H+  (cytosol)
   Genes: 1005555.3.2404_56.peg or 1005555.3.2405_56.peg

162. S-6-Hydroxywarfarin Glucuronate beta-glucuronidase (S_6OH_WARF_GLC_GLCAASE)
   S-6-Hydroxywarfarin Glucuronate + H2O → S-6-Hydroxywarfarin + D-glucuronate + 2 H+  (cytosol)
   Genes: 1005555.3.2404_56.peg or 1005555.3.2405_56.peg

163. N-(2-Methyl-3-Chlorophenyl)-Anthranilic Acid beta-glucuronidase (TAT_GLCAASE)
   H2O + N-(2-Methyl-3-Chlorophenyl)-Anthranilic Acid → D-glucuronate + H+ + Tolfenamic Acid  (cytosol)
   Genes: 1005555.3.2404_56.peg or 1005555.3.2405_56.peg

164. Troglitazone Glucuronide beta-glucuronidase (TGZ_GLC_GLCAASE)
   H2O + Troglitazone Glucuronide → D-glucuronate + Troglitazone  (cytosol)
   Genes: 1005555.3.2404_56.peg or 1005555.3.2405_56.peg

165. NAD(P) transhydrogenase, periplasmatic (THD2pp), EC 1.6.1.1
   2 H+ [periplasm] + NADH [cytosol] + NADP+ [cytosol] → 2 H+ [cytosol] + NAD+ [cytosol] + NADPH [cytosol]

166. N-(2-Hydroxymethyl-3-Chlorophenyl)-Anthranilic Acid beta-glucuronidase (TLF_A_M1_GLCAASE)
   H2O + N-(2-Hydroxymethyl-3-Chlorophenyl)-Anthranilic Acid → D-glucuronate + H+ + Tolfenamic Acid 2  (cytosol)
   Genes: 1005555.3.2404_56.peg or 1005555.3.2405_56.peg

167. N-(2-Hydroxymethyl-3-Chloro-4-Hydroxyphenyl)-Anthranilic Acid beta-glucuronidase (TLF_A_M2_GLCAASE)
   H2O + N-(2-Hydroxymethyl-3-Chloro-4-Hydroxyphenyl)-Anthranilic Acid → D-glucuronate + H+ + Tolfenamic Acid 2A  (cytosol)
   Genes: 1005555.3.2404_56.peg or 1005555.3.2405_56.peg

168. N-(2-Formyl-3-Chlorophenyl) Anthranilic Acid beta-glucuronidase (TLF_A_M3_GLCAASE)
   H2O + N-(2-Formyl-3-Chlorophenyl) Anthranilic Acid → D-glucuronate + H+ + Tolfenamic Acid 3  (cytosol)
   Genes: 1005555.3.2404_56.peg or 1005555.3.2405_56.peg

169. Tolfenamic Acid M4A beta-glucuronidase (TLF_A_M4A_GLCAASE)
   H2O + Tolfenamic Acid M4A → D-glucuronate + H+ + Tolfenamic Acid 1A  (cytosol)
   Genes: 1005555.3.2404_56.peg or 1005555.3.2405_56.peg

170. N-(2-Methyl-3- Chloro-4-Hydroxyphenyl)-Anthranilic Acid beta-glucuronidase (TLF_A_M4_GLCAASE)
   H2O + N-(2-Methyl-3- Chloro-4-Hydroxyphenyl)-Anthranilic Acid → D-glucuronate + H+ + Tolfenamic Acid 1A  (cytosol)
   Genes: 1005555.3.2404_56.peg or 1005555.3.2405_56.peg

171. Tolfenamic Acid M5A beta-glucuronidase (TLF_A_M5A_GLCAASE)
   H2O + Tolfenamic Acid M5A → D-glucuronate + Tolfenamic Acid 1B  (cytosol)
   Genes: 1005555.3.2404_56.peg or 1005555.3.2405_56.peg

172. Tolfenamic Acid M5B beta-glucuronidase (TLF_A_M5B_GLCAASE)
   H2O + Tolfenamic Acid M5B → D-glucuronate + N-(2-Methyl-3-Chloro-5-Hydroxyphenyl)-Anthranilic Acid  (cytosol)
   Genes: 1005555.3.2404_56.peg or 1005555.3.2405_56.peg

173. N-(2-Methyl-3-Chloro-5-Hydroxyphenyl)-Anthranilic Acid beta-glucuronidase (TLF_A_M5_GLCAASE)
   H2O + N-(2-Methyl-3-Chloro-5-Hydroxyphenyl)-Anthranilic Acid → D-glucuronate + H+ + Tolfenamic Acid 1B  (cytosol)
   Genes: 1005555.3.2404_56.peg or 1005555.3.2405_56.peg

174. N-(2-Carboxy-3-Chlorophenyl)-Anthranilic Acid beta-glucuronidase (TLF_A_M6_GLCAASE)
   H2O + N-(2-Carboxy-3-Chlorophenyl)-Anthranilic Acid → D-glucuronate + H+ + Tolfenamic Acid 4  (cytosol)
   Genes: 1005555.3.2404_56.peg or 1005555.3.2405_56.peg

175. N-(2-Methyl-3-Chloro-4-Metoxyphenyl)-Anthranilic Acid beta-glucuronidase (TLF_A_M9_GLCAASE)
   H2O + N-(2-Methyl-3-Chloro-4-Metoxyphenyl)-Anthranilic Acid → D-glucuronate + H+ + Tolfenamic Acid 1X  (cytosol)
   Genes: 1005555.3.2404_56.peg or 1005555.3.2405_56.peg

176. Telmisartan Glucuronide beta-glucuronidase (TLMS_GLC_GLCAASE)
   H2O + Telmisartan Glucuronide → D-glucuronate + H+ + Telmisartan  (cytosol)
   Genes: 1005555.3.2404_56.peg or 1005555.3.2405_56.peg

177. Tolcapone N-Acetyl Amino Glucuronide beta-glucuronidase (TOLCP_AC_GLC_GLCAASE)
   H2O + Tolcapone N-Acetyl Amino Glucuronide → D-glucuronate + Tolcapone N-Acetyl Amino Metabolite  (cytosol)
   Genes: 1005555.3.2404_56.peg or 1005555.3.2405_56.peg

178. Tolcapone Amine Glucuronide beta-glucuronidase (TOLCP_AM_GLC_GLCAASE)
   H2O + Tolcapone Amine Glucuronide → D-glucuronate + Tolcapone Amine Derivative  (cytosol)
   Genes: 1005555.3.2404_56.peg or 1005555.3.2405_56.peg

179. Tolcapone 3-Beta-D-Glucuronide beta-glucuronidase (TOLCP_GLC_GLCAASE)
   H2O + Tolcapone 3-Beta-D-Glucuronide → D-glucuronate + Tolcapone  (cytosol)
   Genes: 1005555.3.2404_56.peg or 1005555.3.2405_56.peg

180. Tempol 1-O-Glucuronide And 4-O-Glucoside beta-glucuronidase (TPNO_1GLC_4G_GLCAASE)
   H2O + Tempol 1-O-Glucuronide And 4-O-Glucoside → D-glucuronate + H+ + Tempol 4-O-Glucoside  (cytosol)
   Genes: 1005555.3.2404_56.peg or 1005555.3.2405_56.peg

181. Tempol 4-O-Glucuronide beta-glucuronidase (TPNO_4GLC_GLCAASE)
   H2O + Tempol 4-O-Glucuronide → D-glucuronate + H+ + Tempol Hydroxylamine  (cytosol)
   Genes: 1005555.3.2404_56.peg or 1005555.3.2405_56.peg

182. thiomethyl-sulphoxide-acetaminophen-glucuronide beta-glucuronidase (TSACMGLUC_GLCAASE)
   H2O + thiomethyl-sulphoxide-acetaminophen-glucuronide → D-glucuronate + thiomethyl-sulphoxide-conjugate-acetaminophen  (cytosol)
   Genes: 1005555.3.2404_56.peg or 1005555.3.2405_56.peg

183. Eltrombopag M3 (Glucuronide Conjugate) beta-glucuronidase (ELTR_M3_GLCAASE)
   2 S-Adenosyl-L-homocysteine + Eltrombopag M3 (Glucuronide Conjugate) + 4 H+ + 2 NADH → 2 S-Adenosyl-L-methionine + D-glucuronate + 2 NAD+ + Sb-611855 (Intermediate Of M3)  (cytosol)
   Genes: 1005555.3.2404_56.peg or 1005555.3.2405_56.peg

184. glucuronide-conjugate of 3-methoxy-acetaminophen beta-glucuronidase (GLC3MEACP_GLCAASE)
   S-Adenosyl-L-methionine + glucuronide-conjugate of 3-methoxy-acetaminophen + H2O → 3-methoxy-acetaminophen + S-Adenosyl-L-homocysteine + D-glucuronate + H+  (cytosol)
   Genes: 1005555.3.2404_56.peg or 1005555.3.2405_56.peg